Starch and sucrose metabolism in Lactobacillus suebicus DSM 5007 KCTC 3549
Subsystem of EMBL GEMs Lactobacillus suebicus DSM 5007 KCTC 3549, a genome-scale metabolic model of Lactobacillus suebicus DSM 5007 KCTC 3549. It holds 4 reactions and 5 genes.
The model file names no subsystems; reactions are grouped by the subsystem or pathway that their identifiers have in BiGG, VMH, KEGG or MetaCyc, so a group may be only a fragment of its pathway.

reaction | equation | compartment | EC | gene rule | PMID
Beta-glucosidase | H2O + Cellobiose -> 2 D-Glucose | cytosol | 3.2.1.74 | WP_010621961.1 | -
Beta-glucoside kinase | ATP + H2O + Cellobiose -> ADP + D-Glucose 6-phosphate + D-Glucose + H+ | cytosol | - | WP_010621555.1 | -
Alpha glucosidase | H2O + Maltose -> 2 D-Glucose | cytosol | 3.2.1.20 | WP_010621965.1 or WP_010623155.1 | -
Maltose phosphorylase | Maltose + Phosphate -> D-Glucose + Beta D Glucose 1 phosphate | cytosol | 2.4.1.8 | WP_010621913.1 | -